# Cardiolipin Biosynthesis CL(18:1(9Z)/18:1(9Z)/22:5(7Z,10Z,13Z,16Z,19Z)/22:5(4Z,7Z,10Z,13Z,16Z)) (SMP0079282, PW080298)

Organism: Bos taurus
Category: Metabolic
Propagated by homology from PW029961

## Summary
Cardiolipin (CL) is an important component of the inner mitochondrial membrane where it constitutes about 20% of the total lipid composition. It is essential for the optimal function of numerous enzymes that are involved in mitochondrial energy metabolism. (Wikipedia) Cardiolipin biosynthesis occurs mainly in the mitochondria, but there also exists an alternative synthesis route for CDP-diacylglycerol that takes place in the endoplasmic reticulum. This second route may supplement this pathway. All membrane-localized enzymes are coloured dark green in the image. First, dihydroxyacetone phosphate (or glycerone phosphate) from glycolysis is used by the cytosolic enzyme glycerol-3-phosphate dehydrogenase [NAD(+)] to synthesize sn-glycerol 3-phosphate. Second, the mitochondrial outer membrane enzyme glycerol-3-phosphate acyltransferase esterifies an acyl-group to the sn-1 position of sn-glycerol 3-phosphate to form 1-acyl-sn-glycerol 3-phosphate (lysophosphatidic acid or LPA). Third, the enzyme 1-acyl-sn-glycerol-3-phosphate acyltransferase converts LPA into phosphatidic acid (PA or 1,2-diacyl-sn-glycerol 3-phosphate) by esterifying an acyl-group to the sn-2 position of the glycerol backbone. PA is then transferred to the inner mitochondrial membrane to continue cardiolipin synthesis. Fourth, magnesium-dependent phosphatidate cytidylyltransferase catalyzes the conversion of PA into CDP-diacylglycerol. Fifth, CDP-diacylglycerol--glycerol-3-phosphate 3-phosphatidyltransferase synthesizes phosphatidylglycerophosphate (PGP). Sixth, phosphatidylglycerophosphatase and protein-tyrosine phosphatase dephosphorylates PGP to form phosphatidylglycerol (PG). Last, cardiolipin synthase catalyzes the synthesis of cardiolipin by transferring a phosphatidyl group from a second CDP-diacylglycerol to PG. It requires a divalent metal cation cofactor.

## Steps
1. NADH + Dihydroxyacetone phosphate + Hydrogen Ion => NAD + Glycerol 3-phosphate; enzyme: Glycerol-3-phosphate dehydrogenase [NAD(+)], cytoplasmic (GPD1)
2. Oleoyl-CoA + Glycerol 3-phosphate => Coenzyme A + LPA(18:1(9Z)/0:0); enzyme: Dihydroxyacetone phosphate acyltransferase (GNPAT)
3. LPA(18:1(9Z)/0:0) + Oleoyl-CoA => Coenzyme A + PA(18:1(9Z)/18:1(9Z)); enzyme: 1-acyl-sn-glycerol-3-phosphate acyltransferase delta (AGPAT4)
4. Transport: PA(18:1(9Z)/18:1(9Z)) [Mitochondrial Outer Membrane] => PA(18:1(9Z)/18:1(9Z)) [Mitochondrial Inner Membrane]
5. Cytidine triphosphate + PA(18:1(9Z)/18:1(9Z)) => CDP-DG(18:1(9Z)/18:1(9Z)) + Pyrophosphate; enzyme: Phosphatidate cytidylyltransferase 2 (CDS2); EC 2.7.7.41
6. CDP-DG(18:1(9Z)/18:1(9Z)) + Glycerol 3-phosphate => Cytidine monophosphate + PGP(18:1(9Z)/18:1(9Z)); enzyme: CDP-diacylglycerol--glycerol-3-phosphate 3-phosphatidyltransferase, mitochondrial (PGS1); EC 2.7.8.5
7. Water + PGP(18:1(9Z)/18:1(9Z)) => PG(18:1(9Z)/18:1(9Z)) + Phosphate; enzyme: Protein tyrosine phosphatase, mitochondrial 1 (PTPMT1)
8. PG(18:1(9Z)/18:1(9Z)) + CDP-DG(22:5(7Z,10Z,13Z,16Z,19Z)/22:5(4Z,7Z,10Z,13Z,16Z)) => Cytidine monophosphate + CL(18:1(9Z)/18:1(9Z)/22:5(7Z,10Z,13Z,16Z,19Z)/22:5(4Z,7Z,10Z,13Z,16Z)); enzyme: CRLS1 protein (CRLS1)

## Linked pathways
Glycolysis via Dihydroxyacetone phosphate

## Proteins
Glycerol-3-phosphate dehydrogenase [NAD(+)], cytoplasmic (GPD1, Q5EA88); Phosphatidate cytidylyltransferase 2 (CDS2, A0JNC1); Dihydroxyacetone phosphate acyltransferase (GNPAT, A4IF87); CDP-diacylglycerol--glycerol-3-phosphate 3-phosphatidyltransferase, mitochondrial (PGS1, Q2KJ28); CRLS1 protein (CRLS1, A5PJS7); Protein tyrosine phosphatase, mitochondrial 1 (PTPMT1, Q2NKZ7); 1-acyl-sn-glycerol-3-phosphate acyltransferase delta (AGPAT4, Q5E9R2)

## Metabolites
CDP-DG(18:1(9Z)/18:1(9Z)); CDP-DG(22:5(7Z,10Z,13Z,16Z,19Z)/22:5(4Z,7Z,10Z,13Z,16Z)); CL(18:1(9Z)/18:1(9Z)/22:5(7Z,10Z,13Z,16Z,19Z)/22:5(4Z,7Z,10Z,13Z,16Z)); Coenzyme A; Cytidine monophosphate; Cytidine triphosphate; Dihydroxyacetone phosphate; Glycerol 3-phosphate; Hydrogen Ion; LPA(18:1(9Z)/0:0); NAD; NADH; Oleoyl-CoA; PA(18:1(9Z)/18:1(9Z)); PG(18:1(9Z)/18:1(9Z)); PGP(18:1(9Z)/18:1(9Z)); Phosphate; Pyrophosphate; Water

## References
PMID 22409430